bin_009 (David-Lee86/min-com-choc): dTDP-L-rhamnose biosynthesis
Organism: an organism or community that the file does not name
5 reactions and 10 genes.

- dTTP + α-D-glucopyranose 1-phosphate + H+ -> dTDP-α-D-glucose + diphosphate in the cytosol. dTTP:alpha-D-glucose-1-phosphate thymidylyltransferase, encoded by (bin_009_contig22_43039_43956_+) or (bin_009_contig6_36354_37223_+).
- dTDP-α-D-glucose -> H2O + dTDP-4-dehydro-6-deoxy-α-D-glucopyranose in the cytosol. dTDPglucose 4,6-hydro-lyase, encoded by (bin_009_contig6_35275_36333_+) or (bin_009_contig22_41976_42206_+) or (bin_009_contig22_42219_43151_+).
- dTDP-4-dehydro-6-deoxy-α-D-glucopyranose -> dTDP-4-dehydro-β-L-rhamnose in the cytosol. dTDP-4-dehydro-6-deoxy-D-glucose 3,5-epimerase, encoded by bin_009_contig6_37286_37843_+.
- dTDP-4-dehydro-β-L-rhamnose + NADPH + H+ -> dTDP-β-L-rhamnose + NADP+ in the cytosol. dTDP-6-deoxy-L-mannose:NADP+ 4-oxidoreductase, encoded by bin_009_contig6_37836_38762_+.
- α-D-glucopyranose 1-phosphate <-> D-glucopyranose 6-phosphate in the cytosol. alpha-D-Glucose 1-phosphate 1,6-phosphomutase, encoded by (bin_009_contig10_163629_164096_-) or (bin_009_contig10_164122_164916_-) or (bin_009_contig10_163228_163656_-).